A KEGG organism pathway
Organism: Listeria monocytogenes J1816 (serotype 4b) (Prokaryotes > Bacteria > Bacilli > Listeria)
Derived from the reference map by orthology, which does not show that the pathway is active here.

[Reactions]
* L-Leucine <=> 4-Methyl-2-oxopentanoate. L-Leucine + 2-Oxoglutarate <=> 4-Methyl-2-oxopentanoate + L-Glutamate (R01090, EC 2.6.1.42). Catalysed by branched-chain amino acid aminotransferase: LM220_00140.
* 4-Methyl-2-oxopentanoate + Thiamin diphosphate => 3-Methyl-1-hydroxybutyl-ThPP. 4-Methyl-2-oxopentanoate + Thiamin diphosphate <=> 3-Methyl-1-hydroxybutyl-ThPP + CO2 (R07601, EC 1.2.4.4). Catalysed by 2-oxoisovalerate dehydrogenase E1 component subunit alpha: LM220_19435; 2-oxoisovalerate dehydrogenase E1 component subunit beta: LM220_00455.
* 3-Methyl-1-hydroxybutyl-ThPP + Enzyme N6-(lipoyl)lysine <=> [Dihydrolipoyllysine-residue (2-methylpropanoyl)transferase] S-(3-methylbutanoyl)dihydrolipoyllysine + Thiamin diphosphate (R07602, EC 1.2.4.4). Catalysed by 2-oxoisovalerate dehydrogenase E1 component subunit alpha: LM220_19435; 2-oxoisovalerate dehydrogenase E1 component subunit beta: LM220_00455.
* [Dihydrolipoyllysine-residue (2-methylpropanoyl)transferase] S-(3-methylbutanoyl)dihydrolipoyllysine => 3-Methylbutanoyl-CoA + Enzyme N6-(dihydrolipoyl)lysine. 3-Methylbutanoyl-CoA + Enzyme N6-(dihydrolipoyl)lysine <=> CoA + [Dihydrolipoyllysine-residue (2-methylpropanoyl)transferase] S-(3-methylbutanoyl)dihydrolipoyllysine (R04097, EC 2.3.1.168). Catalysed by 2-oxoisovalerate dehydrogenase E2 component (dihydrolipoyl transacylase): LM220_19440.
* Enzyme N6-(dihydrolipoyl)lysine => Enzyme N6-(lipoyl)lysine. Enzyme N6-(dihydrolipoyl)lysine + NAD+ <=> Enzyme N6-(lipoyl)lysine + NADH + H+ (R07618, EC 1.8.1.4). Catalysed by dihydrolipoyl dehydrogenase: LM220_05987, LM220_19430.
* 3-Methyl-2-oxobutanoic acid + Thiamin diphosphate => 2-Methyl-1-hydroxypropyl-ThPP. 3-Methyl-2-oxobutanoic acid + Thiamin diphosphate <=> 2-Methyl-1-hydroxypropyl-ThPP + CO2 (R07599, EC 1.2.4.4). Catalysed by 2-oxoisovalerate dehydrogenase E1 component subunit alpha: LM220_19435; 2-oxoisovalerate dehydrogenase E1 component subunit beta: LM220_00455.
* 2-Methyl-1-hydroxypropyl-ThPP + Enzyme N6-(lipoyl)lysine <=> [Dihydrolipoyllysine-residue (2-methylpropanoyl)transferase] S-(2-methylpropanoyl)dihydrolipoyllysine + Thiamin diphosphate (R07600, EC 1.2.4.4). Catalysed by 2-oxoisovalerate dehydrogenase E1 component subunit alpha: LM220_19435; 2-oxoisovalerate dehydrogenase E1 component subunit beta: LM220_00455.
* (S)-3-Methyl-2-oxopentanoic acid + Thiamin diphosphate => 2-Methyl-1-hydroxybutyl-ThPP. (S)-3-Methyl-2-oxopentanoic acid + Thiamin diphosphate <=> 2-Methyl-1-hydroxybutyl-ThPP + CO2 (R07603, EC 1.2.4.4). Catalysed by 2-oxoisovalerate dehydrogenase E1 component subunit alpha: LM220_19435; 2-oxoisovalerate dehydrogenase E1 component subunit beta: LM220_00455.
* Enzyme N6-(lipoyl)lysine + 2-Methyl-1-hydroxybutyl-ThPP => [Dihydrolipoyllysine-residue (2-methylpropanoyl)transferase] S-(2-methylbutanoyl)dihydrolipoyllysine + Thiamin diphosphate. 2-Methyl-1-hydroxybutyl-ThPP + Enzyme N6-(lipoyl)lysine <=> [Dihydrolipoyllysine-residue (2-methylpropanoyl)transferase] S-(2-methylbutanoyl)dihydrolipoyllysine + Thiamin diphosphate (R07604, EC 1.2.4.4). Catalysed by 2-oxoisovalerate dehydrogenase E1 component subunit alpha: LM220_19435; 2-oxoisovalerate dehydrogenase E1 component subunit beta: LM220_00455.
* [Dihydrolipoyllysine-residue (2-methylpropanoyl)transferase] S-(2-methylbutanoyl)dihydrolipoyllysine => (S)-2-Methylbutanoyl-CoA + Enzyme N6-(dihydrolipoyl)lysine. (S)-2-Methylbutanoyl-CoA + Enzyme N6-(dihydrolipoyl)lysine <=> CoA + [Dihydrolipoyllysine-residue (2-methylpropanoyl)transferase] S-(2-methylbutanoyl)dihydrolipoyllysine (R03174, EC 2.3.1.168). Catalysed by 2-oxoisovalerate dehydrogenase E2 component (dihydrolipoyl transacylase): LM220_19440.
* Acetyl-CoA <=> Acetoacetyl-CoA. 2 Acetyl-CoA <=> CoA + Acetoacetyl-CoA (R00238, EC 2.3.1.9). Catalysed by acetyl-CoA C-acetyltransferase: LM220_07892.
* Acetyl-CoA + Acetoacetyl-CoA => (S)-3-Hydroxy-3-methylglutaryl-CoA. (S)-3-Hydroxy-3-methylglutaryl-CoA + CoA <=> Acetyl-CoA + H2O + Acetoacetyl-CoA (R01978, EC 2.3.3.10). Catalysed by hydroxymethylglutaryl-CoA synthase: LM220_07897.
* [Dihydrolipoyllysine-residue (2-methylpropanoyl)transferase] S-(2-methylpropanoyl)dihydrolipoyllysine => 2-Methylpropanoyl-CoA + Enzyme N6-(dihydrolipoyl)lysine. 2-Methylpropanoyl-CoA + Enzyme N6-(dihydrolipoyl)lysine <=> CoA + [Dihydrolipoyllysine-residue (2-methylpropanoyl)transferase] S-(2-methylpropanoyl)dihydrolipoyllysine (R02662, EC 2.3.1.168). Catalysed by 2-oxoisovalerate dehydrogenase E2 component (dihydrolipoyl transacylase): LM220_19440.
* L-Valine <=> 3-Methyl-2-oxobutanoic acid. L-Valine + 2-Oxoglutarate <=> 3-Methyl-2-oxobutanoic acid + L-Glutamate (R01214, EC 2.6.1.42). Catalysed by branched-chain amino acid aminotransferase: LM220_00140.
* 2-Methyl-3-oxopropanoate => Propanoyl-CoA. 2-Methyl-3-oxopropanoate + CoA + NAD+ <=> Propanoyl-CoA + CO2 + NADH + H+ (R00922, EC 1.2.1.27). Catalysed by malonate-semialdehyde dehydrogenase (acetylating) / methylmalonate-semialdehyde dehydrogenase: LM220_05212.
* L-Isoleucine <=> (S)-3-Methyl-2-oxopentanoic acid. L-Isoleucine + 2-Oxoglutarate <=> (S)-3-Methyl-2-oxopentanoic acid + L-Glutamate (R02199, EC 2.6.1.42). Catalysed by branched-chain amino acid aminotransferase: LM220_00140.

Name of this pathway: Valine, leucine and isoleucine degradation - Listeria monocytogenes J1816 (serotype 4b)
KEGG pathway lmoj00280
Class: Metabolism > Amino acid metabolism
